Pathway: Biosynthesis of amino acids - Rathayibacter tanaceti
KEGG pathway rte01230
Organism: Rathayibacter tanaceti (Prokaryotes > Bacteria > Actinomycetota > Rathayibacter)
Derived from the reference map by orthology, which does not show that the pathway is active here.
Only part of this genome's gene assignments is listed here.
Class: Pathway map

Valine/isoleucine biosynthesis, pyruvate => valine / 2-oxobutanoate => isoleucine (module M00019, complete in this genome):
1) Pyruvate => (S)-2-Acetolactate. (S)-2-Acetolactate + CO2 <=> 2 Pyruvate (R00226, EC 2.2.1.6). Catalysed by acetolactate synthase I/III small subunit: ilvN (GSU10_05145).
2) (S)-2-Acetolactate <=> 3-Hydroxy-3-methyl-2-oxobutanoic acid (R05071, EC 1.1.1.86). Catalysed by ketol-acid reductoisomerase: ilvC (GSU10_05150).
3) 3-Hydroxy-3-methyl-2-oxobutanoic acid => (R)-2,3-Dihydroxy-3-methylbutanoate. (R)-2,3-Dihydroxy-3-methylbutanoate + NADP+ <=> 3-Hydroxy-3-methyl-2-oxobutanoic acid + NADPH + H+ (R04440, EC 1.1.1.86). Catalysed by ketol-acid reductoisomerase: ilvC.
* Alternative to steps 2-3: (S)-2-Acetolactate => (R)-2,3-Dihydroxy-3-methylbutanoate. (R)-2,3-Dihydroxy-3-methylbutanoate + NADP+ <=> (S)-2-Acetolactate + NADPH + H+ (R04439, EC 1.1.1.86). Catalysed by ketol-acid reductoisomerase: ilvC.
4) (R)-2,3-Dihydroxy-3-methylbutanoate => 3-Methyl-2-oxobutanoic acid. (R)-2,3-Dihydroxy-3-methylbutanoate <=> 3-Methyl-2-oxobutanoic acid + H2O (R04441, EC 4.2.1.9). Catalysed by dihydroxy-acid dehydratase: ilvD (GSU10_05135).
5) 3-Methyl-2-oxobutanoic acid <=> L-Valine. L-Valine + 2-Oxoglutarate <=> 3-Methyl-2-oxobutanoic acid + L-Glutamate (R01214, EC 2.6.1.42). Catalysed by branched-chain amino acid aminotransferase: GSU10_05260.
6) New starting compound: 2-Oxobutanoate => (S)-2-Aceto-2-hydroxybutanoate. Pyruvate + 2-Oxobutanoate <=> (S)-2-Aceto-2-hydroxybutanoate + CO2 (R08648, EC 2.2.1.6). Catalysed by acetolactate synthase I/III small subunit: ilvN.
7) (S)-2-Aceto-2-hydroxybutanoate <=> (R)-3-Hydroxy-3-methyl-2-oxopentanoate (R05069, EC 1.1.1.86). Catalysed by ketol-acid reductoisomerase: ilvC.
8) (R)-3-Hydroxy-3-methyl-2-oxopentanoate => (R)-2,3-Dihydroxy-3-methylpentanoate. (R)-2,3-Dihydroxy-3-methylpentanoate + NADP+ <=> (R)-3-Hydroxy-3-methyl-2-oxopentanoate + NADPH + H+ (R05068, EC 1.1.1.86). Catalysed by ketol-acid reductoisomerase: ilvC.
9) (R)-2,3-Dihydroxy-3-methylpentanoate => (S)-3-Methyl-2-oxopentanoic acid. (R)-2,3-Dihydroxy-3-methylpentanoate <=> (S)-3-Methyl-2-oxopentanoic acid + H2O (R05070, EC 4.2.1.9). Catalysed by dihydroxy-acid dehydratase: ilvD.
10) (S)-3-Methyl-2-oxopentanoic acid <=> L-Isoleucine. L-Isoleucine + 2-Oxoglutarate <=> (S)-3-Methyl-2-oxopentanoic acid + L-Glutamate (R02199, EC 2.6.1.42). Catalysed by branched-chain amino acid aminotransferase: GSU10_05260.

Histidine biosynthesis, PRPP => histidine (module M00026, complete in this genome):
1) 5-Phospho-alpha-D-ribose 1-diphosphate => 1-(5-Phospho-D-ribosyl)-ATP. Reaction R01071.
2) 1-(5-Phospho-D-ribosyl)-ATP => Phosphoribosyl-AMP. Reaction R04035.
3) Phosphoribosyl-AMP => 5-(5-Phospho-D-ribosylaminoformimino)-1-(5-phosphoribosyl)-imidazole-4-carboxamide. Phosphoribosyl-AMP + H2O <=> 5-(5-Phospho-D-ribosylaminoformimino)-1-(5-phosphoribosyl)-imidazole-4-carboxamide (R04037, EC 3.5.4.19). Catalysed by phosphoribosyl-AMP cyclohydrolase: hisI (GSU10_06955).
4) 5-(5-Phospho-D-ribosylaminoformimino)-1-(5-phosphoribosyl)-imidazole-4-carboxamide <=> N-(5'-Phospho-D-1'-ribulosylformimino)-5-amino-1-(5''-phospho-D-ribosyl)-4-imidazolecarboxamide (R04640, EC 5.3.1.16). Catalysed by phosphoribosyl isomerase A: priA (GSU10_05695).
5) N-(5'-Phospho-D-1'-ribulosylformimino)-5-amino-1-(5''-phospho-D-ribosyl)-4-imidazolecarboxamide => D-erythro-1-(Imidazol-4-yl)glycerol 3-phosphate. N-(5'-Phospho-D-1'-ribulosylformimino)-5-amino-1-(5''-phospho-D-ribosyl)-4-imidazolecarboxamide + L-Glutamine <=> D-erythro-1-(Imidazol-4-yl)glycerol 3-phosphate + 1-(5'-Phosphoribosyl)-5-amino-4-imidazolecarboxamide + L-Glutamate (R04558, EC 4.3.2.10). Catalysed by imidazole glycerol-phosphate synthase subunit HisF: hisF (GSU10_06950); imidazole glycerol-phosphate synthase subunit HisH: hisH (GSU10_05690).
6) D-erythro-1-(Imidazol-4-yl)glycerol 3-phosphate => 3-(Imidazol-4-yl)-2-oxopropyl phosphate. D-erythro-1-(Imidazol-4-yl)glycerol 3-phosphate <=> 3-(Imidazol-4-yl)-2-oxopropyl phosphate + H2O (R03457, EC 4.2.1.19). Catalysed by imidazoleglycerol-phosphate dehydratase: hisB (GSU10_05685).
7) 3-(Imidazol-4-yl)-2-oxopropyl phosphate => L-Histidinol phosphate. Reaction R03243.
8) L-Histidinol phosphate => L-Histidinol. L-Histidinol phosphate + H2O <=> L-Histidinol + Orthophosphate (R03013, EC 3.1.3.15). Catalysed by histidinol-phosphatase: GSU10_05040.
9) L-Histidinol => L-Histidinal. L-Histidinol + NAD+ <=> L-Histidinal + NADH + H+ (R03012, EC 1.1.1.23). Catalysed by histidinol dehydrogenase: hisD (GSU10_06450).
10) L-Histidinal => L-Histidine. L-Histidinal + H2O + NAD+ <=> L-Histidine + NADH + H+ (R01163, EC 1.1.1.23). Catalysed by histidinol dehydrogenase: hisD.

Glycolysis, core module involving three-carbon compounds (module M00002, complete in this genome):
1) Glycerone phosphate <=> D-Glyceraldehyde 3-phosphate. Reaction R01015.
2) D-Glyceraldehyde 3-phosphate <=> 3-Phospho-D-glyceroyl phosphate. D-Glyceraldehyde 3-phosphate + Orthophosphate + NAD+ <=> 3-Phospho-D-glyceroyl phosphate + NADH + H+ (R01061, EC 1.2.1.12). Catalysed by glyceraldehyde 3-phosphate dehydrogenase (phosphorylating): gap (GSU10_07145).
3) 3-Phospho-D-glyceroyl phosphate <=> 3-Phospho-D-glycerate. ATP + 3-Phospho-D-glycerate <=> ADP + 3-Phospho-D-glyceroyl phosphate (R01512, EC 2.7.2.3). Catalysed by phosphoglycerate kinase: pgk (GSU10_07150).
4) 3-Phospho-D-glycerate <=> 2-Phospho-D-glycerate. 2-Phospho-D-glycerate <=> 3-Phospho-D-glycerate (R01518, EC 5.4.2.11). Catalysed by 2,3-bisphosphoglycerate-dependent phosphoglycerate mutase: GSU10_11410.
5) 2-Phospho-D-glycerate <=> Phosphoenolpyruvate. 2-Phospho-D-glycerate <=> Phosphoenolpyruvate + H2O (R00658, EC 4.2.1.11). Catalysed by enolase 1/2/3: GSU10_04640.
6) Phosphoenolpyruvate => Pyruvate. ATP + Pyruvate <=> ADP + Phosphoenolpyruvate (R00200, EC 2.7.1.40). Catalysed by pyruvate kinase: pyk (GSU10_07000).

Lysine biosynthesis, succinyl-DAP pathway, aspartate => lysine (module M00016, complete in this genome):
1) L-Aspartate => 4-Phospho-L-aspartate. Reaction R00480.
2) 4-Phospho-L-aspartate => L-Aspartate 4-semialdehyde. Reaction R02291.
3) L-Aspartate 4-semialdehyde => (2S,4S)-4-Hydroxy-2,3,4,5-tetrahydrodipicolinate. L-Aspartate 4-semialdehyde + Pyruvate <=> (2S,4S)-4-Hydroxy-2,3,4,5-tetrahydrodipicolinate + H2O (R10147, EC 4.3.3.7). Catalysed by 4-hydroxy-tetrahydrodipicolinate synthase: dapA (GSU10_05595).
4) (2S,4S)-4-Hydroxy-2,3,4,5-tetrahydrodipicolinate => 2,3,4,5-Tetrahydrodipicolinate. Reaction R04198 or R04199.
5) 2,3,4,5-Tetrahydrodipicolinate => N-Succinyl-2-L-amino-6-oxoheptanedioate. Succinyl-CoA + 2,3,4,5-Tetrahydrodipicolinate + H2O <=> CoA + N-Succinyl-2-L-amino-6-oxoheptanedioate (R04365, EC 2.3.1.117). Catalysed by 2,3,4,5-tetrahydropyridine-2,6-dicarboxylate N-succinyltransferase: dapD (GSU10_09715).
6) N-Succinyl-2-L-amino-6-oxoheptanedioate => N-Succinyl-LL-2,6-diaminoheptanedioate. N-Succinyl-LL-2,6-diaminoheptanedioate + 2-Oxoglutarate <=> N-Succinyl-2-L-amino-6-oxoheptanedioate + L-Glutamate (R04475, EC 2.6.1.17). Catalysed by acetylornithine/N-succinyldiaminopimelate aminotransferase: GSU10_05775.
7) N-Succinyl-LL-2,6-diaminoheptanedioate => LL-2,6-Diaminoheptanedioate. Reaction R02734.
8) LL-2,6-Diaminoheptanedioate <=> meso-2,6-Diaminoheptanedioate (R02735, EC 5.1.1.7). Catalysed by diaminopimelate epimerase: GSU10_05645.
9) meso-2,6-Diaminoheptanedioate => L-Lysine. meso-2,6-Diaminoheptanedioate <=> L-Lysine + CO2 (R00451, EC 4.1.1.20). Catalysed by diaminopimelate decarboxylase: lysA (GSU10_09625).

Ornithine biosynthesis, glutamate => ornithine (module M00028, complete in this genome):
1) L-Glutamate => N-Acetyl-L-glutamate. Acetyl-CoA + L-Glutamate <=> CoA + N-Acetyl-L-glutamate (R00259, EC 2.3.1.1). Catalysed by amino-acid N-acetyltransferase: GSU10_02285; glutamate N-acetyltransferase / amino-acid N-acetyltransferase: argJ (GSU10_05765).
2) N-Acetyl-L-glutamate => N-Acetyl-L-glutamate 5-phosphate. ATP + N-Acetyl-L-glutamate <=> ADP + N-Acetyl-L-glutamate 5-phosphate (R02649, EC 2.7.2.8). Catalysed by acetylglutamate kinase: argB (GSU10_05770).
3) N-Acetyl-L-glutamate 5-phosphate => N-Acetyl-L-glutamate 5-semialdehyde. Reaction R03443.
4) N-Acetyl-L-glutamate 5-semialdehyde => N-Acetylornithine. N-Acetylornithine + 2-Oxoglutarate <=> N-Acetyl-L-glutamate 5-semialdehyde + L-Glutamate (R02283, EC 2.6.1.11). Catalysed by acetylornithine/N-succinyldiaminopimelate aminotransferase: GSU10_05775.
5) N-Acetylornithine => L-Ornithine. N-Acetylornithine + L-Glutamate <=> L-Ornithine + N-Acetyl-L-glutamate (R02282, EC 2.3.1.35). Catalysed by glutamate N-acetyltransferase / amino-acid N-acetyltransferase: argJ.

Formaldehyde assimilation, ribulose monophosphate pathway (module M00345, complete in this genome):
1) D-Ribulose 5-phosphate + Formaldehyde <=> D-arabino-Hex-3-ulose 6-phosphate (R05338, EC 4.1.2.43). Catalysed by 3-hexulose-6-phosphate synthase: GSU10_14405.
2) D-arabino-Hex-3-ulose 6-phosphate <=> D-Fructose 6-phosphate (R05339, EC 5.3.1.27). Catalysed by 6-phospho-3-hexuloisomerase: hxlB (GSU10_14410).
3) D-Fructose 6-phosphate <=> D-Fructose 1,6-bisphosphate. ATP + D-Fructose 6-phosphate <=> ADP + D-Fructose 1,6-bisphosphate (R00756, EC 2.7.1.11). Catalysed by ATP-dependent phosphofructokinase / diphosphate-dependent phosphofructokinase: GSU10_12855.
4) D-Fructose 1,6-bisphosphate <=> D-Glyceraldehyde 3-phosphate. D-Fructose 1,6-bisphosphate <=> Glycerone phosphate + D-Glyceraldehyde 3-phosphate (R01068, EC 4.1.2.13). Catalysed by fructose-bisphosphate aldolase, class II: fbaA (GSU10_09970).

Serine biosynthesis, glycerate-3P => serine (module M00020, complete in this genome):
1) 3-Phospho-D-glycerate <=> 3-Phosphonooxypyruvate. 3-Phospho-D-glycerate + NAD+ <=> 3-Phosphonooxypyruvate + NADH + H+ (R01513, EC 1.1.1.95). Catalysed by D-3-phosphoglycerate dehydrogenase / 2-oxoglutarate reductase: GSU10_05170.
2) 3-Phosphonooxypyruvate <=> O-Phospho-L-serine. O-Phospho-L-serine + 2-Oxoglutarate <=> 3-Phosphonooxypyruvate + L-Glutamate (R04173, EC 2.6.1.52). Catalysed by phosphoserine aminotransferase: GSU10_11280.
3) O-Phospho-L-serine => L-Serine. O-Phospho-L-serine + H2O <=> L-Serine + Orthophosphate (R00582, EC 3.1.3.3). Catalysed by phosphoserine phosphatase: serB (GSU10_07280).

Citrate cycle, first carbon oxidation, oxaloacetate => 2-oxoglutarate (module M00010, complete in this genome):
1) Oxaloacetate + Acetyl-CoA => Citrate. Citrate + CoA <=> Acetyl-CoA + H2O + Oxaloacetate (R00351, EC 2.3.3.1, 2.3.3.5). Catalysed by citrate synthase: GSU10_09720; 2-methylcitrate synthase: GSU10_07950.
2) Citrate => Isocitrate. Citrate <=> cis-Aconitate + H2O (R01325, EC 4.2.1.3). Catalysed by aconitate hydratase: acnA (GSU10_07615). Then: Isocitrate <=> cis-Aconitate + H2O (R01900, EC 4.2.1.3). Catalysed by aconitate hydratase: acnA. Alternatively: Citrate <=> Isocitrate (R01324, EC 4.2.1.3). Catalysed by aconitate hydratase: acnA.
3) Isocitrate => 2-Oxoglutarate. Isocitrate + NADP+ <=> Oxalosuccinate + NADPH + H+ (R01899, EC 1.1.1.42). Catalysed by isocitrate dehydrogenase: GSU10_11610. Then: Oxalosuccinate <=> 2-Oxoglutarate + CO2 (R00268, EC 1.1.1.42). Catalysed by isocitrate dehydrogenase: GSU10_11610. Alternatively: Isocitrate + NADP+ <=> 2-Oxoglutarate + CO2 + NADPH + H+ (R00267, EC 1.1.1.42). Catalysed by isocitrate dehydrogenase: GSU10_11610.

Arginine biosynthesis, ornithine => arginine (module M00844, complete in this genome):
1) Carbamoyl phosphate + L-Ornithine => L-Citrulline. Carbamoyl phosphate + L-Ornithine <=> Orthophosphate + L-Citrulline (R01398, EC 2.1.3.3). Catalysed by ornithine carbamoyltransferase: argF (GSU10_05780).
2) L-Citrulline + L-Aspartate => N-(L-Arginino)succinate. ATP + L-Citrulline + L-Aspartate <=> AMP + Diphosphate + N-(L-Arginino)succinate (R01954, EC 6.3.4.5). Catalysed by argininosuccinate synthase: argG (GSU10_06050).
3) N-(L-Arginino)succinate => L-Arginine + Fumarate. N-(L-Arginino)succinate <=> Fumarate + L-Arginine (R01086, EC 4.3.2.1). Catalysed by argininosuccinate lyase: argH (GSU10_05785).

Cysteine biosynthesis, serine => cysteine (module M00021, complete in this genome):
1) L-Serine => O-Acetyl-L-serine. L-Serine + Acetyl-CoA <=> O-Acetyl-L-serine + CoA (R00586, EC 2.3.1.30). Catalysed by serine O-acetyltransferase: cysE (GSU10_02720).
2) O-Acetyl-L-serine + Hydrogen sulfide => L-Cysteine. O-Acetyl-L-serine + Hydrogen sulfide <=> L-Cysteine + Acetate (R00897, EC 2.5.1.47). Catalysed by cysteine synthase: cysK (GSU10_02715).

Shikimate pathway, phosphoenolpyruvate + erythrose-4P => chorismate (module M00022, partly present):
1) Phosphoenolpyruvate + D-Erythrose 4-phosphate => 2-Dehydro-3-deoxy-D-arabino-heptonate 7-phosphate. Phosphoenolpyruvate + D-Erythrose 4-phosphate + H2O <=> 2-Dehydro-3-deoxy-D-arabino-heptonate 7-phosphate + Orthophosphate (R01826, EC 2.5.1.54). Catalysed by 3-deoxy-7-phosphoheptulonate synthase: GSU10_06325.
2) 2-Dehydro-3-deoxy-D-arabino-heptonate 7-phosphate => 3-Dehydroquinate. Reaction R03083.
3) 3-Dehydroquinate => 3-Dehydroshikimate. 3-Dehydroquinate <=> 3-Dehydroshikimate + H2O (R03084, EC 4.2.1.10). Catalysed by 3-dehydroquinate dehydratase II: aroQ (GSU10_10780).
4) 3-Dehydroshikimate => Shikimate. Reaction R02413.
5) Shikimate => Shikimate 3-phosphate. Reaction R02412.
6) Shikimate 3-phosphate => 5-O-(1-Carboxyvinyl)-3-phosphoshikimate. Phosphoenolpyruvate + Shikimate 3-phosphate <=> Orthophosphate + 5-O-(1-Carboxyvinyl)-3-phosphoshikimate (R03460, EC 2.5.1.19). Catalysed by 3-phosphoshikimate 1-carboxyvinyltransferase: aroA (GSU10_10225).
7) 5-O-(1-Carboxyvinyl)-3-phosphoshikimate => Chorismate. 5-O-(1-Carboxyvinyl)-3-phosphoshikimate <=> Chorismate + Orthophosphate (R01714, EC 4.2.3.5). Catalysed by chorismate synthase: aroC (GSU10_06790).

Tryptophan biosynthesis, chorismate => tryptophan (module M00023, partly present):
1) Chorismate => Anthranilate. Reaction R00985 or R00986.
2) Anthranilate => N-(5-Phospho-D-ribosyl)anthranilate. N-(5-Phospho-D-ribosyl)anthranilate + Diphosphate <=> Anthranilate + 5-Phospho-alpha-D-ribose 1-diphosphate (R01073, EC 2.4.2.18). Catalysed by anthranilate phosphoribosyltransferase: trpD (GSU10_06525).
3) N-(5-Phospho-D-ribosyl)anthranilate <=> 1-(2-Carboxyphenylamino)-1-deoxy-D-ribulose 5-phosphate (R03509, EC 5.3.1.24). Catalysed by phosphoribosyl isomerase A: priA.
4) 1-(2-Carboxyphenylamino)-1-deoxy-D-ribulose 5-phosphate => Indoleglycerol phosphate. 1-(2-Carboxyphenylamino)-1-deoxy-D-ribulose 5-phosphate <=> Indoleglycerol phosphate + CO2 + H2O (R03508, EC 4.1.1.48). Catalysed by indole-3-glycerol phosphate synthase: trpC (GSU10_06970).
5) Indoleglycerol phosphate => L-Tryptophan. L-Serine + Indoleglycerol phosphate <=> L-Tryptophan + D-Glyceraldehyde 3-phosphate + H2O (R02722, EC 4.2.1.20). Catalysed by tryptophan synthase alpha chain: GSU10_06980; tryptophan synthase beta chain: trpB (GSU10_06975).

Isoleucine biosynthesis, pyruvate => 2-oxobutanoate (module M00535, partly present):
1) Pyruvate => (R)-2-Methylmalate. Reaction R07399.
2) (R)-2-Methylmalate => 2-Methylmaleate. (R)-2-Methylmalate <=> 2-Methylmaleate + H2O (R03896, EC 4.2.1.35). Catalysed by 3-isopropylmalate/(R)-2-methylmalate dehydratase large subunit: leuC (GSU10_09145); 3-isopropylmalate/(R)-2-methylmalate dehydratase small subunit: leuD (GSU10_09140).
3) 2-Methylmaleate => D-erythro-3-Methylmalate. 2-Methylmaleate + H2O <=> D-erythro-3-Methylmalate (R03898, EC 4.2.1.35). Catalysed by 3-isopropylmalate/(R)-2-methylmalate dehydratase large subunit: leuC; 3-isopropylmalate/(R)-2-methylmalate dehydratase small subunit: leuD.
4) D-erythro-3-Methylmalate => 2-Oxobutanoate. 2-Oxobutanoate + CO2 + NADH + H+ <=> D-erythro-3-Methylmalate + NAD+ (R00994, EC 1.1.1.85). Catalysed by 3-isopropylmalate dehydrogenase: GSU10_05255.

Further reactions:
* L-Homoserine => O-Succinyl-L-homoserine. Succinyl-CoA + L-Homoserine <=> CoA + O-Succinyl-L-homoserine (R01777, EC 2.3.1.46). Catalysed by homoserine O-acetyltransferase/O-succinyltransferase: GSU10_10130.
* O-Succinyl-L-homoserine => L-Cystathionine. O-Succinyl-L-homoserine + L-Cysteine <=> L-Cystathionine + Succinate (R03260, EC 2.5.1.48). Catalysed by cystathionine gamma-synthase: GSU10_03665.
* L-Homoserine => O-Phospho-L-homoserine. ATP + L-Homoserine <=> ADP + O-Phospho-L-homoserine (R01771, EC 2.7.1.39). Catalysed by homoserine kinase: GSU10_09610.
* S-Adenosyl-L-homocysteine => S-Ribosyl-L-homocysteine. S-Adenosyl-L-homocysteine + H2O <=> S-Ribosyl-L-homocysteine + Adenine (R00194, EC 3.2.2.9). Catalysed by adenosylhomocysteine nucleosidase: mtnN (GSU10_00220).
* S-Ribosyl-L-homocysteine => L-Homocysteine. S-Ribosyl-L-homocysteine <=> (S)-4,5-Dihydroxypentane-2,3-dione + L-Homocysteine (R01291, EC 4.4.1.21). Catalysed by S-ribosylhomocysteine lyase: GSU10_00215.
* L-Arginine => L-Ornithine + Urea. L-Arginine + H2O <=> L-Ornithine + Urea (R00551, EC 3.5.3.1). Catalysed by arginase: GSU10_04740.
* D-Xylulose 5-phosphate <=> D-Ribulose 5-phosphate. D-Ribulose 5-phosphate <=> D-Xylulose 5-phosphate (R01529, EC 5.1.3.1). Catalysed by ribulose-phosphate 3-epimerase: rpe (GSU10_06935).
* D-Ribulose 5-phosphate <=> D-Ribose 5-phosphate. D-Ribose 5-phosphate <=> D-Ribulose 5-phosphate (R01056, EC 5.3.1.6). Catalysed by ribose 5-phosphate isomerase B: GSU10_07935.
* O-Phospho-L-homoserine => L-Threonine. O-Phospho-L-homoserine + H2O <=> L-Threonine + Orthophosphate (R01466, EC 4.2.3.1). Catalysed by threonine synthase: GSU10_09615.
* L-Glutamate => L-Glutamyl 5-phosphate. ATP + L-Glutamate <=> ADP + L-Glutamyl 5-phosphate (R00239, EC 2.7.2.11). Catalysed by glutamate 5-kinase: proB (GSU10_07395).
* Prephenate => Phenylpyruvate. Prephenate <=> Phenylpyruvate + H2O + CO2 (R01373, EC 4.2.1.51). Catalysed by prephenate dehydratase: pheA (GSU10_12300).
* Phenylpyruvate => L-Phenylalanine. L-Phenylalanine + 2-Oxoglutarate <=> Phenylpyruvate + L-Glutamate (R00694, EC 2.6.1.1). Catalysed by aspartate aminotransferase: GSU10_03145.
* 3-(4-Hydroxyphenyl)pyruvate => L-Tyrosine. L-Tyrosine + 2-Oxoglutarate <=> 3-(4-Hydroxyphenyl)pyruvate + L-Glutamate (R00734, EC 2.6.1.1). Catalysed by aspartate aminotransferase: GSU10_03145.
* L-Arogenate => L-Phenylalanine. L-Arogenate <=> L-Phenylalanine + H2O + CO2 (R00691, EC 4.2.1.51). Catalysed by prephenate dehydratase: pheA.
* D-Ribose 5-phosphate => 5-Phospho-alpha-D-ribose 1-diphosphate. ATP + D-Ribose 5-phosphate <=> AMP + 5-Phospho-alpha-D-ribose 1-diphosphate (R01049, EC 2.7.6.1). Catalysed by ribose-phosphate pyrophosphokinase: GSU10_04555.
* 3-Methyl-2-oxobutanoic acid => alpha-Isopropylmalate. alpha-Isopropylmalate + CoA <=> Acetyl-CoA + 3-Methyl-2-oxobutanoic acid + H2O (R01213, EC 2.3.3.13). Catalysed by 2-isopropylmalate synthase: leuA (GSU10_08840).
* alpha-Isopropylmalate => (2R,3S)-3-Isopropylmalate. (2R,3S)-3-Isopropylmalate <=> alpha-Isopropylmalate (R10170, EC 4.2.1.33). Catalysed by 3-isopropylmalate/(R)-2-methylmalate dehydratase large subunit: leuC; 3-isopropylmalate/(R)-2-methylmalate dehydratase small subunit: leuD.
* (2R,3S)-3-Isopropylmalate => 4-Methyl-2-oxopentanoate. (2R,3S)-3-Isopropylmalate + NAD+ <=> 4-Methyl-2-oxopentanoate + CO2 + NADH + H+ (R10052, EC 1.1.1.85). Catalysed by 3-isopropylmalate dehydrogenase: GSU10_05255.
* L-Aspartate <=> Oxaloacetate. L-Aspartate + 2-Oxoglutarate <=> Oxaloacetate + L-Glutamate (R00355, EC 2.6.1.1). Catalysed by aspartate aminotransferase: GSU10_03145.
* L-Glutamate => L-Glutamine. ATP + L-Glutamate + Ammonia <=> ADP + Orthophosphate + L-Glutamine (R00253, EC 6.3.1.2). Catalysed by glutamine synthetase: glnA (GSU10_07725), GSU10_07735.
* L-Glutamine => L-Glutamate. 2 L-Glutamate + NADP+ <=> L-Glutamine + 2-Oxoglutarate + NADPH + H+ (R00114, EC 1.4.1.13). Catalysed by glutamate synthase (NADPH) large chain: gltB (GSU10_06990); glutamate synthase (NADPH) small chain: gltD (GSU10_06995).
* L-Threonine <=> Glycine. L-Threonine <=> Glycine + Acetaldehyde (R00751, EC 4.1.2.48). Catalysed by threonine aldolase: GSU10_00635.
* Glycine <=> L-Serine. 5,10-Methylenetetrahydrofolate + Glycine + H2O <=> Tetrahydrofolate + L-Serine (R00945, EC 2.1.2.1). Catalysed by glycine hydroxymethyltransferase: GSU10_11575.
* O-Phospho-L-serine => L-Cysteine. O-Phospho-L-serine + Hydrogen sulfide <=> L-Cysteine + Orthophosphate (R07274, EC 2.5.1.47). Catalysed by cysteine synthase: cysK.
* L-Histidinol => L-Histidine. L-Histidinol + 2 NAD+ + H2O <=> L-Histidine + 2 NADH + 2 H+ (R01158, EC 1.1.1.23). Catalysed by histidinol dehydrogenase: hisD.
* L-Leucine <=> 4-Methyl-2-oxopentanoate. L-Leucine + 2-Oxoglutarate <=> 4-Methyl-2-oxopentanoate + L-Glutamate (R01090, EC 2.6.1.42). Catalysed by branched-chain amino acid aminotransferase: GSU10_05260.

Modules complete in this genome:
* Valine/isoleucine biosynthesis, pyruvate => valine / 2-oxobutanoate => isoleucine (M00019)
* Serine biosynthesis, glycerate-3P => serine (M00020)
* Cysteine biosynthesis, serine => cysteine (M00021)
* Histidine biosynthesis, PRPP => histidine (M00026)
* Ornithine biosynthesis, glutamate => ornithine (M00028)
* Formaldehyde assimilation, ribulose monophosphate pathway (M00345)
* Citrate cycle, first carbon oxidation, oxaloacetate => 2-oxoglutarate (M00010)
* Glycolysis, core module involving three-carbon compounds (M00002)
* PRPP biosynthesis, ribose-5P => PRPP (M00005)
* Pentose phosphate pathway, non-oxidative phase, fructose-6P => ribose-5P (M00007)
* Proline biosynthesis, glutamate => proline (M00015)
* Lysine biosynthesis, succinyl-DAP pathway, aspartate => lysine (M00016)
* Isoleucine biosynthesis, threonine => 2-oxobutanoate => isoleucine (M00570)
* Leucine biosynthesis, 2-oxoisovalerate => 2-oxoisocaproate (M00432)
* Arginine biosynthesis, ornithine => arginine (M00844)
